KBase model GCF_000226565.1: Tryptophan metabolism
Organism: Brumicola nitratireducens FR1064
3 reactions and 2 genes.
The model file names no subsystems; reactions are grouped by the subsystem or pathway that their identifiers have in BiGG, VMH, KEGG or MetaCyc, so a group may be only a fragment of its pathway.

1. 3-Hydroxy-L-kynurenine hydrolase, EC 3.7.1.3
   H2O + 3-Hydroxy-L-kynurenine -> L-Alanine + H+ + 3-Hydroxyanthranilate  (cytosol)
   Genes: GNIT_RS12350

2. L-Tryptophan decarboxy-lyase, EC 4.1.1.105, 4.1.1.28
   L-Tryptophan + H+ -> CO2 + Tryptamine  (cytosol)
   Genes: GNIT_RS03965

3. 3-(indol-3-yl)pyruvate carboxy-lyase [(2-indol-3-yl)acetaldehyde-forming], EC 4.1.1.43, 4.1.1.74
   H+ + Indolepyruvate -> CO2 + Indoleacetaldehyde  (cytosol)
   Genes: GNIT_RS03965